One subsystem of Path2Models BMID000000140821, a genome-scale metabolic model of Alkaliphilus oremlandii (strain OhILAs): 9 reactions and 6 genes.
The model assigns no subsystems; reactions are grouped by the KEGG pathway of their KEGG reaction, so a group may be only a fragment of its pathway. Arrows are two-way because the pipeline did not curate directions.

1. S-adenosylmethioninamine:spermidine 3-aminopropyltransferase, EC 2.5.1.16, 2.5.1.22
   H(+) + 5'-S-methyl-5'-thioadenosine + spermine(4+) <=> spermidine(3+) + S-adenosylmethioninaminium  (intracellular)
   Genes: Clos_0384

2. S-adenosylmethioninamine:putrescine 3-aminopropyltransferase, EC 2.5.1.16
   H(+) + spermidine(3+) + 5'-S-methyl-5'-thioadenosine <=> putrescine + S-adenosylmethioninaminium  (intracellular)
   Genes: Clos_0384 or MetaCyc_GHBG_399_MONOMER

3. S-adenosylmethioninamine:cadaverine 3-aminopropyltransferase, EC 2.5.1.16
   H(+) + 5'-S-methyl-5'-thioadenosine + aminopropylcadaverine <=> S-adenosylmethioninaminium + cadaverine  (intracellular)
   Genes: Clos_0384

4. L-cysteinylglycine dipeptidase, EC 3.4.11.1, 3.4.11.2, 3.4.11.23, 3.4.13.-, 3.4.13.18, 3.4.13.3
   H2O + L-cysteinylglycine <=> glycine + L-cysteine zwitterion  (intracellular)
   Genes: Clos_0278 or Clos_0567

5. L-glutamate:L-cysteine gamma-ligase (ADP-forming), EC 6.3.2.2
   H(+) + L-gamma-glutamyl-L-cysteinate(1-) + ADP + phosphate <=> ATP + L-cysteine zwitterion + L-glutamate  (intracellular)
   Genes: Clos_0252 or MetaCyc_GHBG_267_MONOMER

6. R04951, EC 3.4.11.1, 3.4.11.2, 3.4.11.23, 3.4.13.-
   H2O + R-S-Cysteinylglycine <=> S-alkyl-L-cysteine + glycine  (intracellular)
   Genes: Clos_0278 or Clos_0567

7. gamma-L-glutamyl-L-cysteine:glycine ligase (ADP-forming), EC 6.3.2.3
   H(+) + glutathione + ADP + phosphate <=> glycine + ATP + L-gamma-glutamyl-L-cysteinate(1-)  (intracellular)

8. D-glucose-6-phosphate:NADP+ 1-oxidoreductase, EC 1.1.1.49
   H(+) + 6-O-phosphono-D-glucono-1,5-lactone + NADPH <=> NADP(+) + beta-D-glucose 6-phosphate(2-)  (intracellular)

9. 6-phospho-D-gluconate:NADP+ 2-oxidoreductase (decarboxylating), EC 1.1.1.-, 1.1.1.44
   CO(2) + D-ribulose 5-phosphate(2-) + NADPH <=> 6-phosphonatooxy-D-gluconate + NADP(+)  (intracellular)

Genes: Clos_0384, MetaCyc_GHBG_399_MONOMER, Clos_0252, MetaCyc_GHBG_267_MONOMER, Clos_0278, Clos_0567

Subsystem: Glutathione metabolism